Cardiolipin Biosynthesis CL(16:1(9Z)/18:2(9Z,12Z)/22:5(7Z,10Z,13Z,16Z,19Z)/18:2(9Z,12Z)) (SMP0027765, PW028642)

Organism: Homo sapiens
Category: Metabolic

Description:
Cardiolipin (CL) is an important component of the inner mitochondrial membrane where it constitutes about 20% of the total lipid composition. It is essential for the optimal function of numerous enzymes that are involved in mitochondrial energy metabolism. (Wikipedia) Cardiolipin biosynthesis occurs mainly in the mitochondria, but there also exists an alternative synthesis route for CDP-diacylglycerol that takes place in the endoplasmic reticulum. This second route may supplement this pathway. All membrane-localized enzymes are coloured dark green in the image. First, dihydroxyacetone phosphate (or glycerone phosphate) from glycolysis is used by the cytosolic enzyme glycerol-3-phosphate dehydrogenase [NAD(+)] to synthesize sn-glycerol 3-phosphate. Second, the mitochondrial outer membrane enzyme glycerol-3-phosphate acyltransferase esterifies an acyl-group to the sn-1 position of sn-glycerol 3-phosphate to form 1-acyl-sn-glycerol 3-phosphate (lysophosphatidic acid or LPA). Third, the enzyme 1-acyl-sn-glycerol-3-phosphate acyltransferase converts LPA into phosphatidic acid (PA or 1,2-diacyl-sn-glycerol 3-phosphate) by esterifying an acyl-group to the sn-2 position of the glycerol backbone. PA is then transferred to the inner mitochondrial membrane to continue cardiolipin synthesis. Fourth, magnesium-dependent phosphatidate cytidylyltransferase catalyzes the conversion of PA into CDP-diacylglycerol. Fifth, CDP-diacylglycerol--glycerol-3-phosphate 3-phosphatidyltransferase synthesizes phosphatidylglycerophosphate (PGP). Sixth, phosphatidylglycerophosphatase and protein-tyrosine phosphatase dephosphorylates PGP to form phosphatidylglycerol (PG). Last, cardiolipin synthase catalyzes the synthesis of cardiolipin by transferring a phosphatidyl group from a second CDP-diacylglycerol to PG. It requires a divalent metal cation cofactor.

Reactions:
1. NADH + Dihydroxyacetone phosphate + Hydrogen Ion => NAD + Glycerol 3-phosphate; catalyst: Glycerol-3-phosphate dehydrogenase [NAD(+)], cytoplasmic (GPD1)
2. Palmitoleyl-CoA + Glycerol 3-phosphate => Coenzyme A + LPA(16:1(9Z)/0:0); catalyst: Glycerol-3-phosphate acyltransferase 1, mitochondrial (GPAM)
3. Linoleoyl-CoA + LPA(16:1(9Z)/0:0) => Coenzyme A + PA(16:1(9Z)/18:2(9Z,12Z)); catalyst: 1-acyl-sn-glycerol-3-phosphate acyltransferase epsilon (AGPAT5)
4. PA(16:1(9Z)/18:2(9Z,12Z)) + Cytidine triphosphate => Pyrophosphate + CDP-DG(16:1(9Z)/18:2(9Z,12Z)); catalyst: Phosphatidate cytidylyltransferase 2 (CDS2); EC 2.7.7.41
5. CDP-DG(16:1(9Z)/18:2(9Z,12Z)) + Glycerol 3-phosphate => Cytidine monophosphate + PGP(16:1(9Z)/18:2(9Z,12Z)); catalyst: CDP-diacylglycerol--glycerol-3-phosphate 3-phosphatidyltransferase, mitochondrial (PGS1); EC 2.7.8.5
6. Water + PGP(16:1(9Z)/18:2(9Z,12Z)) => PG(16:1(9Z)/18:2(9Z,12Z)) + Phosphate; catalyst: Phosphatidylglycerophosphatase and protein-tyrosine phosphatase 1 (PTPMT1)
7. CDP-DG(22:5(7Z,10Z,13Z,16Z,19Z)/18:2(9Z,12Z)) + PG(16:1(9Z)/18:2(9Z,12Z)) => Cytidine monophosphate + CL(16:1(9Z)/18:2(9Z,12Z)/22:5(7Z,10Z,13Z,16Z,19Z)/18:2(9Z,12Z)); catalyst: Cardiolipin synthase (CRLS1)

Linked pathways:
Glycolysis via Dihydroxyacetone phosphate

Proteins:
Phosphatidate cytidylyltransferase 2 (CDS2, O95674); Cardiolipin synthase (CRLS1, Q9UJA2); CDP-diacylglycerol--glycerol-3-phosphate 3-phosphatidyltransferase, mitochondrial (PGS1, Q32NB8); Glycerol-3-phosphate acyltransferase 1, mitochondrial (GPAM, Q9HCL2); Glycerol-3-phosphate dehydrogenase [NAD(+)], cytoplasmic (GPD1, P21695); Phosphatidylglycerophosphatase and protein-tyrosine phosphatase 1 (PTPMT1, Q8WUK0); 1-acyl-sn-glycerol-3-phosphate acyltransferase epsilon (AGPAT5, Q9NUQ2)

Metabolites:
CDP-DG(16:1(9Z)/18:2(9Z,12Z)); CDP-DG(22:5(7Z,10Z,13Z,16Z,19Z)/18:2(9Z,12Z)); CL(16:1(9Z)/18:2(9Z,12Z)/22:5(7Z,10Z,13Z,16Z,19Z)/18:2(9Z,12Z)); Coenzyme A; Cytidine monophosphate; Cytidine triphosphate; Dihydroxyacetone phosphate; Glycerol 3-phosphate; Hydrogen Ion; LPA(16:1(9Z)/0:0); Linoleoyl-CoA; NAD; NADH; PA(16:1(9Z)/18:2(9Z,12Z)); PG(16:1(9Z)/18:2(9Z,12Z)); PGP(16:1(9Z)/18:2(9Z,12Z)); Palmitoleyl-CoA; Phosphate; Pyrophosphate; Water

References:
PMID 16678169, PMID 21173190, PMID 22409430, PMID 18238778, PMID 16460752, PMID 24549054, PMID 7772607, PMID 14702039, PMID 17974005